# De Novo Triacylglycerol Biosynthesis TG(8:0/19:0/i-12:0) (SMP0106481, PW107522)

Organism: Rattus norvegicus
Category: Metabolic

## Summary
A triglyceride (TG, triacylglycerol, TAG, or triacylglyceride) is an ester derived from glycerol and three fatty acids. Triglycerides are the main constituents of body fat in humans and other animals, as well as vegetable fat. They are also present in the blood to enable the bidirectional transference of adipose fat and blood glucose from the liver, and are a major component of human skin oils (Wikipedia). De novo biosynthesis of triglycerides is also known as the phosphatidic acid pathway, and it is mainly associated with the liver and adipose tissue. All membrane-localized enzymes are coloured dark green in the image. First, dihydroxyacetone phosphate (or glycerone phosphate) from glycolysis is used by the cytosolic enzyme glycerol-3-phosphate dehydrogenase [NAD(+)] to synthesize sn-glycerol 3-phosphate. Second, the mitochondrial outer membrane enzyme glycerol-3-phosphate acyltransferase esterifies an acyl-group to the sn-1 position of sn-glycerol 3-phosphate to form 1-acyl-sn-glycerol 3-phosphate (lysophosphatidic acid or LPA). The next three steps are localized to the endoplasmic reticulum membrane. The enzyme 1-acyl-sn-glycerol-3-phosphate acyltransferase converts LPA into phosphatidic acid (1,2-diacyl-sn-glycerol 3-phosphate) by esterifying an acyl-group to the sn-2 position of the glycerol backbone. Next, magnesium-dependent phosphatidate phosphatase catalyzes the conversion of phosphatidic acid into diacylglycerol. Last, the enzyme diacylglycerol O-acyltransferase synthesizes triacylglycerol from diacylglycerol and a fatty acyl-CoA.

## Reactions
1. NADH + Dihydroxyacetone phosphate + Hydrogen Ion => NAD + Glycerol 3-phosphate; catalyst: Glycerol-3-phosphate dehydrogenase [NAD(+)], cytoplasmic (Gpd1l)
2. Octanoyl-CoA + Glycerol 3-phosphate => Coenzyme A + LPA(8:0/0:0); catalyst: Glycerol-3-phosphate acyltransferase 2, mitochondrial (Gpat2)
3. Transport: LPA(8:0/0:0) [Mitochondrial Outer Membrane] => LPA(8:0/0:0) [Endoplasmic Reticulum Membrane]
4. LPA(8:0/0:0) + Nonadecanoyl-CoA => Coenzyme A + PA(8:0/19:0); catalyst: 1-acylglycerol-3-phosphate O-acyltransferase 1
5. Water + PA(8:0/19:0) => DG(8:0/19:0/0:0) + Phosphate; catalyst: Lipin 2
6. Isododecanoyl-CoA + DG(8:0/19:0/0:0) => TG(8:0/19:0/i-12:0) + Coenzyme A; catalyst: Diacylglycerol O-acyltransferase (Dgat1)

## Linked pathways
Glycolysis via Dihydroxyacetone phosphate

## Proteins
Glycerol-3-phosphate dehydrogenase [NAD(+)] (Gpd1l, D3ZAP9); Glycerol-3-phosphate acyltransferase 2, mitochondrial (Gpat2, D3ZI76); 1-acylglycerol-3-phosphate O-acyltransferase 1; Lipin 2; Diacylglycerol O-acyltransferase 1 (Dgat1, Q9ERM3)

## Metabolites
Coenzyme A; DG(8:0/19:0/0:0); Dihydroxyacetone phosphate; Glycerol 3-phosphate; Hydrogen Ion; Isododecanoyl-CoA; LPA(8:0/0:0); NAD; NADH; Nonadecanoyl-CoA; Octanoyl-CoA; PA(8:0/19:0); Phosphate; TG(8:0/19:0/i-12:0); Water